One subsystem of The Consensus Genome-Scale Metabolic Model of Yeast (hongzhonglu/digital_cell_course), a genome-scale metabolic model of Saccharomyces cerevisiae S288C: 12 reactions and 13 genes.

1. 3,4-dihydroxy-2-butanone-4-phosphate synthase, EC 4.1.99.12
   D-ribulose 5-phosphate → 2-hydroxy-3-oxobutyl phosphate + formate + H+  (cytoplasm)
   Genes: RIB3
   Evidence: PMID 12595523
   KEGG R07281; MetaNetX MNXR97178

2. riboflavin synthase, EC 2.5.1.78
   2-hydroxy-3-oxobutyl phosphate + 5-amino-6-(D-ribitylamino)uracil → 6,7-dimethyl-8-(1-D-ribityl)lumazine + H+ + 2 H2O + phosphate  (cytoplasm)
   Genes: RIB4
   KEGG R04457; MetaNetX MNXR97501
   Note: model.S(601,738) curated (PR #222)

3. riboflavin synthase, EC 2.5.1.9
   2 6,7-dimethyl-8-(1-D-ribityl)lumazine + H+ → 5-amino-6-(D-ribitylamino)uracil + riboflavin  (cytoplasm)
   Genes: RIB5
   KEGG R00066; MetaNetX MNXR103430
   Note: model.S(601,739) curated (PR #222)

4. riboflavin kinase, EC 2.7.1.26
   ATP + riboflavin → ADP + FMN + H+  (cytoplasm)
   Genes: FMN1
   KEGG R00549; MetaNetX MNXR103429

5. FMN adenylyltransferase, EC 2.7.7.2
   ATP + FMN + H+ → diphosphate + FAD  (cytoplasm)
   Genes: FAD1
   KEGG R00161; MetaNetX MNXR95501

6. riboflavin-5-phosphate phosphohydrolase, EC 3.1.3.2
   FMN + H2O ⇌ phosphate + riboflavin  (cytoplasm)
   Genes: DIA3
   KEGG R00548; MetaNetX MNXR95393
   Note: added after new annotation (PR #142)

7. acid phosphatase (secreted), EC 3.1.3.2
   FMN + H2O → phosphate + riboflavin  (extracellular)
   Genes: PHO5 or PHO11 or PHO3 or PHO12
   Evidence: PMID 13405892
   KEGG R00548; MetaNetX MNXR95393

8. GTP cyclohydrolase II, EC 3.5.4.25
   GTP + 3 H2O → 2,5-diamino-4-hydroxy-6-(5-phosphoribosylamino)pyrimidine + diphosphate + formate + 2 H+  (cytoplasm)
   Genes: RIB1
   KEGG R00425; MetaNetX MNXR100455

9. 2,5-diamino-6-ribosylamino-4(3H)-pyrimidinone 5'-phosphate reductase (NADPH), EC 1.1.1.302
   2,5-diamino-4-hydroxy-6-(5-phosphoribosylamino)pyrimidine + H+ + NADPH → 2,5-diamino-6-(5-phosphono)ribitylamino-4(3H)-pyrimidinone + NADP(+)  (cytoplasm)
   Genes: RIB7
   Evidence: PMID 9068650
   KEGG R09376; MetaNetX MNXR112804

10. 2,5-diamino-6-ribitylamino-4(3H)-pyrimidinone 5'-phosphate deaminase, EC 3.5.4.26, 5.4.99.28
   2,5-diamino-6-(5-phosphono)ribitylamino-4(3H)-pyrimidinone + H+ + H2O → 5-amino-6-(5-phosphoribitylamino)uracil + ammonium  (cytoplasm)
   Genes: RIB2
   Evidence: PMID 9068650
   KEGG R09377; MetaNetX MNXR112805
   Note: KEGG ID curated (PR #220)

11. pyrimidine phosphatase
   5-amino-6-(5-phosphoribitylamino)uracil + H2O → 5-amino-6-(D-ribitylamino)uracil + phosphate  (cytoplasm)
   KEGG R07280; MetaNetX MNXR96145

12. riboflavin kinase, EC 2.7.1.26
   ATP + riboflavin → ADP + FMN + H+  (mitochondrion)
   Genes: FMN1
   KEGG R00549; MetaNetX MNXR103429

Genes: RIB2, RIB7, RIB3, PHO5, PHO11, PHO3, PHO12, FAD1, RIB1, FMN1, RIB4, RIB5, DIA3

Subsystem: Riboflavin metabolism